Limonene and pinene degradation in Bartonella henselae
Subsystem of 38323.36 (emmamglass/PATHGENN), a genome-scale metabolic model of Bartonella henselae. It holds 4 reactions and 4 genes.
The model file names no subsystems; reactions are grouped by the subsystem or pathway that their identifiers have in BiGG, VMH, KEGG or MetaCyc, so a group may be only a fragment of its pathway.
The model names genes by KEGG entries, such as bhn:PRJBM_00388. These are probably homologs, not this organism's own genes.

1. Perillyl-alcohol:NAD+ oxidoreductase (rxn02772_c), EC 1.1.1.144
   Perillyl alcohol + NAD <=> Perillaldehyde + NADH + H+  (cytosol)
   Genes: ag:AAC25032

2. Aldehyde:NAD+ oxidoreductase (rxn04234_c), EC 1.2.1.3
   Perillaldehyde + H2O + NAD <=> Perillic acid + NADH + 2 H+  (cytosol)
   Genes: bhn:PRJBM_00388

3. cis-2-Methyl-5-isopropylhexa-2,5-dienoyl-CoA hydro-lyase (rxn04274_c), EC 4.2.1.17
   cis-2-Methyl-5-isopropylhexa-2,5-dienoyl-CoA + H2O <=> 3-Hydroxy-2,6-dimethyl-5-methylene-heptanoyl-CoA  (cytosol)
   Genes: bals:HWV54_00545 or bhn:PRJBM_00838

4. trans-2-Methyl-5-isopropylhexa-2,5-dienoyl-CoA hydro-lyase (rxn04275_c), EC 4.2.1.17
   trans-2-Methyl-5-isopropylhexa-2,5-dienoyl-CoA + H2O <=> 3-Hydroxy-2,6-dimethyl-5-methylene-heptanoyl-CoA  (cytosol)
   Genes: bals:HWV54_00545 or bhn:PRJBM_00838

Genes: bhn:PRJBM_00388, ag:AAC25032, bals:HWV54_00545, bhn:PRJBM_00838